AGORA2 Staphylococcus pasteuri SP1: Terpenoid backbone biosynthesis
Organism: Staphylococcus pasteuri SP1
6 reactions and 4 genes.

1. 4-(cytidine 5-diphospho)-2-C-methyl-D-erythritol kinase, EC 2.7.1.148
   4-(cytidine 5-diphospho)-2-C-methyl-D-erythritol + ATP => 2-phospho-4-(cytidine 5-diphospho)-2-C-methyl-D-erythritol + ADP + proton  (cytosol)
   Genes: g.208650.CDS.1048

2. Dehydrosqualene desaturase (EC 1.14.99.-), EC 1.3.8.2
   Dehydrosqualene + 3 Flavin adenine dinucleotide oxidized => 4,4-Diaponeurosporene + 3 Flavin adenine dinucleotide reduced  (cytosol)
   Genes: g.208650.CDS.1007

3. geranylgeranyltranstransferase, EC 2.5.1.81
   2-trans,6-trans,10-trans-geranylgeranyl diphosphate(3-) + Isopentenyl diphosphate => all-trans-Pentaprenyl diphosphate + Diphosphate  (cytosol)
   Genes: g.208650.CDS.455 or g.208650.CDS.112

4. trans-pentaprenyltranstransferase, EC 2.5.1.90
   Isopentenyl diphosphate + all-trans-Pentaprenyl diphosphate => all-trans-Hexaprenyl diphosphate + Diphosphate  (cytosol)
   Genes: g.208650.CDS.455 or g.208650.CDS.112

5. trans-hexaprenyltranstransferase, EC 2.5.1.30
   all-trans-Hexaprenyl diphosphate + Isopentenyl diphosphate => all-trans-Heptaprenyl diphosphate + Diphosphate  (cytosol)
   Genes: g.208650.CDS.112 and g.208650.CDS.455

6. all-trans-Heptaprenyltransferase, EC 2.5.1.90
   all-trans-Heptaprenyl diphosphate + Isopentenyl diphosphate => all-trans-Octaprenyl diphosphate + Diphosphate  (cytosol)

Genes: g.208650.CDS.1048, g.208650.CDS.1007, g.208650.CDS.455, g.208650.CDS.112